Pentose and glucuronate interconversions in Lacticaseibacillus rhamnosus
Subsystem of Lactobacillus rhamnosus strain 708_LRHA (Tjmoutinho/Lactobacillus), a genome-scale metabolic model of Lacticaseibacillus rhamnosus. It holds 14 reactions and 17 genes.
The model file names no subsystems; reactions are grouped by the subsystem or pathway that their identifiers have in BiGG, VMH, KEGG or MetaCyc, so a group may be only a fragment of its pathway.

1. L-ribulose-5-phosphate 4-epimerase (rxn04082_c), EC 5.1.3.4
   L-ribulose-5-phosphate <-> D-Xylulose5-phosphate  (cytosol)
   Genes: 47715__SBML_DOTnSBML_DOT__peg_._1445 or 47715__SBML_DOTnSBML_DOT__peg_._1457

2. ATP:D-ribulose 5-phosphotransferase (rxn01114_c), EC 2.7.1.16, 2.7.1.47
   ATP + D-Ribulose <-> ADP + H+ + D-Ribulose5-phosphate  (cytosol)
   Genes: 47715__SBML_DOTnSBML_DOT__peg_._106

3. D-xylose aldose-ketose-isomerase (rxn01044_c), EC 5.3.1.5
   Xylose <-> D-Lyxulose  (cytosol)
   Genes: 47715__SBML_DOTnSBML_DOT__peg_._2225

4. UTP:alpha-D-glucose-1-phosphate uridylyltransferase (rxn00213_c), EC 2.7.7.9
   UTP + Glucose-1-phosphate <-> PPi + UDP-glucose  (cytosol)
   Genes: 47715__SBML_DOTnSBML_DOT__peg_._2450

5. D-Galacturonate aldose-ketose-isomerase (rxn01457_c), EC 5.3.1.12
   D-Galacturonate <-> D-Tagaturonate  (cytosol)
   Genes: 47715__SBML_DOTnSBML_DOT__peg_._438

6. ATP:L-xylulose 1-phosphotransferase (rxn01390_c), EC 2.7.1.5
   ATP + L-Lyxulose <-> ADP + H+ + L-Xylulose 1-phosphate  (cytosol)
   Genes: 47715__SBML_DOTnSBML_DOT__peg_._1202 or 47715__SBML_DOTnSBML_DOT__peg_._1207

7. L-xylulose 1-phosphate glycolaldehyde-lyase (glycerone-phosphate-forming) (rxn01308_c), EC 4.1.2.19
   L-Xylulose 1-phosphate <-> Glycerone-phosphate + Glycolaldehyde  (cytosol)
   Genes: 47715__SBML_DOTnSBML_DOT__peg_._1440 or 47715__SBML_DOTnSBML_DOT__peg_._1627

8. L-ribulose-5-phosphate 3-epimerase (rxn02321_c), EC 5.-.-.-, 5.1.3.1, 5.1.3.22
   L-ribulose-5-phosphate <-> L-Xylulose 5-phosphate  (cytosol)
   Genes: 47715__SBML_DOTnSBML_DOT__peg_._2595 or 47715__SBML_DOTnSBML_DOT__peg_._3032

9. D-Mannonate:NAD+ 5-oxidoreductase (rxn01775_c), EC 1.1.1.57
   NAD + D-Mannonate <-> NADH + H+ + D-Fructuronate  (cytosol)
   Genes: 47715__SBML_DOTnSBML_DOT__peg_._440

10. D-glucuronate aldose-ketose-isomerase (rxn01080_c), EC 5.3.1.12
   Glucuronate <-> D-Fructuronate  (cytosol)
   Genes: 47715__SBML_DOTnSBML_DOT__peg_._438

11. L-Arabitol:NADP+ 1-oxidoreductase (rxn01291_c), EC 1.1.1.21
   NADP + L-Lyxitol <-> NADPH + H+ + L-Arabinose  (cytosol)
   Genes: 47715__SBML_DOTnSBML_DOT__peg_._1476

12. L-Arabinose aldose-ketose-isomerase (rxn01292_c), EC 5.3.1.4
   L-Arabinose <-> L-Ribulose  (cytosol)
   Genes: 47715__SBML_DOTnSBML_DOT__peg_._143

13. D-mannonate hydro-lyase (rxn03885_c), EC 4.2.1.8
   D-Mannonate -> H2O + 2-keto-3-deoxygluconate  (cytosol)
   Genes: 47715__SBML_DOTnSBML_DOT__peg_._439

14. 2-Dehydro-3-deoxy-D-gluconate:NAD+ 5-oxidoreductase (rxn01124_c), EC 1.1.1.125, 1.1.1.127
   NAD + 2-keto-3-deoxygluconate <-> NADH + H+ + 2,5-Diketo-3-deoxy-D-gluconate  (cytosol)
   Genes: 47715__SBML_DOTnSBML_DOT__peg_._1226 or 47715__SBML_DOTnSBML_DOT__peg_._1226